Exopolysaccharide biosynthesis - Staphylococcus aureus subsp. aureus 71193 (MSSA)
KEGG pathway sud00543
Organism: Staphylococcus aureus subsp. aureus 71193 (MSSA) (Prokaryotes > Bacteria > Bacilli > Staphylococcus)
Projected from a reference pathway through KEGG orthologs, so not all of it need apply to this organism.
Class: Metabolism > Glycan biosynthesis and metabolism

Genes:
* ST398NM01_0823: Undecaprenyl-phosphate alpha-N-acetylglucosaminephosphotransferase [K02851; EC 2.7.8.33, 2.7.8.35]
* ST398NM01_2718: N-acetylglucosaminyltransferase [K11936; EC 2.4.1.-]
* ST398NM01_0604: Serine acetyltransferase [K00640; EC 2.3.1.30]
